A KEGG organism pathway
Organism: Rickettsia japonica (Prokaryotes > Bacteria > Alphaproteobacteria > Rickettsia)
Genes are placed on KEGG's reference pathway by orthology. The organism may not use every step.

Reaction sequence 1
1. Acetyl-[acyl-carrier protein] + Malonyl-[acyl-carrier protein] => Acetoacetyl-[acp]. Acetyl-[acyl-carrier protein] + Malonyl-[acyl-carrier protein] <=> Acetoacetyl-[acp] + CO2 + Acyl-carrier protein (R04355, EC 2.3.1.179). Catalysed by 3-oxoacyl-[acyl-carrier-protein] synthase II: fabF (RJP_0874).
2. Acetoacetyl-[acp] => (3R)-3-Hydroxybutanoyl-[acyl-carrier protein]. (3R)-3-Hydroxybutanoyl-[acyl-carrier protein] + NADP+ <=> Acetoacetyl-[acp] + NADPH + H+ (R04533, EC 1.1.1.100). Catalysed by 3-oxoacyl-[acyl-carrier protein] reductase: fabG (RJP_0872).
3. (3R)-3-Hydroxybutanoyl-[acyl-carrier protein] => But-2-enoyl-[acyl-carrier protein]. (3R)-3-Hydroxybutanoyl-[acyl-carrier protein] <=> But-2-enoyl-[acyl-carrier protein] + H2O (R04428, EC 4.2.1.59). Catalysed by 3-hydroxyacyl-[acyl-carrier-protein] dehydratase: fabZ (RJP_0008).
4. But-2-enoyl-[acyl-carrier protein] => Butyryl-[acp]. Butyryl-[acp] + NAD+ <=> But-2-enoyl-[acyl-carrier protein] + NADH + H+ (R04429, EC 1.3.1.9). Catalysed by enoyl-[acyl-carrier protein] reductase I: fabI (RJP_0389). Alternatively: Butyryl-[acp] + NADP+ <=> But-2-enoyl-[acyl-carrier protein] + NADPH + H+ (R04430, EC 1.3.1.10). Catalysed by enoyl-[acyl-carrier protein] reductase I: fabI.
5. Butyryl-[acp] + Malonyl-[acyl-carrier protein] => 3-Oxohexanoyl-[acp]. Butyryl-[acp] + Malonyl-[acyl-carrier protein] <=> 3-Oxohexanoyl-[acp] + CO2 + Acyl-carrier protein (R04952, EC 2.3.1.179). Catalysed by 3-oxoacyl-[acyl-carrier-protein] synthase II: fabF.
6. 3-Oxohexanoyl-[acp] => (3R)-3-Hydroxyhexanoyl-[acyl-carrier protein]. (3R)-3-Hydroxyhexanoyl-[acyl-carrier protein] + NADP+ <=> 3-Oxohexanoyl-[acp] + NADPH + H+ (R04953, EC 1.1.1.100). Catalysed by 3-oxoacyl-[acyl-carrier protein] reductase: fabG.
7. (3R)-3-Hydroxyhexanoyl-[acyl-carrier protein] => trans-Hex-2-enoyl-[acp]. (3R)-3-Hydroxyhexanoyl-[acyl-carrier protein] <=> trans-Hex-2-enoyl-[acp] + H2O (R04954, EC 4.2.1.59). Catalysed by 3-hydroxyacyl-[acyl-carrier-protein] dehydratase: fabZ.
8. trans-Hex-2-enoyl-[acp] => Hexanoyl-[acp]. Hexanoyl-[acp] + NAD+ <=> trans-Hex-2-enoyl-[acp] + NADH + H+ (R04955, EC 1.3.1.9). Catalysed by enoyl-[acyl-carrier protein] reductase I: fabI. Alternatively: Hexanoyl-[acp] + NADP+ <=> trans-Hex-2-enoyl-[acp] + NADPH + H+ (R04956, EC 1.3.1.10). Catalysed by enoyl-[acyl-carrier protein] reductase I: fabI.
9. Hexanoyl-[acp] + Malonyl-[acyl-carrier protein] => 3-Oxooctanoyl-[acp]. Hexanoyl-[acp] + Malonyl-[acyl-carrier protein] <=> 3-Oxooctanoyl-[acp] + CO2 + Acyl-carrier protein (R04957, EC 2.3.1.179). Catalysed by 3-oxoacyl-[acyl-carrier-protein] synthase II: fabF.
10. 3-Oxooctanoyl-[acp] => (3R)-3-Hydroxyoctanoyl-[acyl-carrier protein]. (3R)-3-Hydroxyoctanoyl-[acyl-carrier protein] + NADP+ <=> 3-Oxooctanoyl-[acp] + NADPH + H+ (R04536, EC 1.1.1.100). Catalysed by 3-oxoacyl-[acyl-carrier protein] reductase: fabG.
11. (3R)-3-Hydroxyoctanoyl-[acyl-carrier protein] => trans-Oct-2-enoyl-[acp]. (3R)-3-Hydroxyoctanoyl-[acyl-carrier protein] <=> trans-Oct-2-enoyl-[acp] + H2O (R04537, EC 4.2.1.59). Catalysed by 3-hydroxyacyl-[acyl-carrier-protein] dehydratase: fabZ.
12. trans-Oct-2-enoyl-[acp] => Octanoyl-[acp]. Octanoyl-[acp] + NAD+ <=> trans-Oct-2-enoyl-[acp] + NADH + H+ (R04958, EC 1.3.1.9). Catalysed by enoyl-[acyl-carrier protein] reductase I: fabI. Alternatively: Octanoyl-[acp] + NADP+ <=> trans-Oct-2-enoyl-[acp] + NADPH + H+ (R04959, EC 1.3.1.10). Catalysed by enoyl-[acyl-carrier protein] reductase I: fabI.
13. Octanoyl-[acp] + Malonyl-[acyl-carrier protein] => 3-Oxodecanoyl-[acp]. Octanoyl-[acp] + Malonyl-[acyl-carrier protein] <=> 3-Oxodecanoyl-[acp] + CO2 + Acyl-carrier protein (R04960, EC 2.3.1.179). Catalysed by 3-oxoacyl-[acyl-carrier-protein] synthase II: fabF.
14. 3-Oxodecanoyl-[acp] => (3R)-3-Hydroxydecanoyl-[acyl-carrier protein]. (3R)-3-Hydroxydecanoyl-[acyl-carrier protein] + NADP+ <=> 3-Oxodecanoyl-[acp] + NADPH (R04534, EC 1.1.1.100). Catalysed by 3-oxoacyl-[acyl-carrier protein] reductase: fabG.
15. (3R)-3-Hydroxydecanoyl-[acyl-carrier protein] => trans-Dec-2-enoyl-[acp]. (3R)-3-Hydroxydecanoyl-[acyl-carrier protein] <=> trans-Dec-2-enoyl-[acp] + H2O (R04535, EC 4.2.1.59). Catalysed by 3-hydroxyacyl-[acyl-carrier-protein] dehydratase: fabZ.
16. trans-Dec-2-enoyl-[acp] => Decanoyl-[acp]. Decanoyl-[acp] + NAD+ <=> trans-Dec-2-enoyl-[acp] + NADH + H+ (R04961, EC 1.3.1.9). Catalysed by enoyl-[acyl-carrier protein] reductase I: fabI. Alternatively: Decanoyl-[acp] + NADP+ <=> trans-Dec-2-enoyl-[acp] + NADPH + H+ (R04962, EC 1.3.1.10). Catalysed by enoyl-[acyl-carrier protein] reductase I: fabI.
17. Decanoyl-[acp] + Malonyl-[acyl-carrier protein] => 3-Oxododecanoyl-[acp]. Decanoyl-[acp] + Malonyl-[acyl-carrier protein] <=> 3-Oxododecanoyl-[acp] + CO2 + Acyl-carrier protein (R04963, EC 2.3.1.179). Catalysed by 3-oxoacyl-[acyl-carrier-protein] synthase II: fabF.
18. 3-Oxododecanoyl-[acp] => (3R)-3-Hydroxydodecanoyl-[acyl-carrier protein]. (3R)-3-Hydroxydodecanoyl-[acyl-carrier protein] + NADP+ <=> 3-Oxododecanoyl-[acp] + NADPH + H+ (R04964, EC 1.1.1.100). Catalysed by 3-oxoacyl-[acyl-carrier protein] reductase: fabG.
19. (3R)-3-Hydroxydodecanoyl-[acyl-carrier protein] => trans-Dodec-2-enoyl-[acp]. (3R)-3-Hydroxydodecanoyl-[acyl-carrier protein] <=> trans-Dodec-2-enoyl-[acp] + H2O (R04965, EC 4.2.1.59). Catalysed by 3-hydroxyacyl-[acyl-carrier-protein] dehydratase: fabZ.
20. trans-Dodec-2-enoyl-[acp] => Dodecanoyl-[acyl-carrier protein]. Dodecanoyl-[acyl-carrier protein] + NAD+ <=> trans-Dodec-2-enoyl-[acp] + NADH + H+ (R04724, EC 1.3.1.9). Catalysed by enoyl-[acyl-carrier protein] reductase I: fabI. Alternatively: Dodecanoyl-[acyl-carrier protein] + NADP+ <=> trans-Dodec-2-enoyl-[acp] + NADPH + H+ (R04725, EC 1.3.1.10). Catalysed by enoyl-[acyl-carrier protein] reductase I: fabI.
21. Dodecanoyl-[acyl-carrier protein] + Malonyl-[acyl-carrier protein] => 3-Oxotetradecanoyl-[acp]. Dodecanoyl-[acyl-carrier protein] + Malonyl-[acyl-carrier protein] <=> 3-Oxotetradecanoyl-[acp] + CO2 + Acyl-carrier protein (R04726, EC 2.3.1.179). Catalysed by 3-oxoacyl-[acyl-carrier-protein] synthase II: fabF.
22. 3-Oxotetradecanoyl-[acp] => (3R)-3-Hydroxytetradecanoyl-[acyl-carrier protein]. (3R)-3-Hydroxytetradecanoyl-[acyl-carrier protein] + NADP+ <=> 3-Oxotetradecanoyl-[acp] + NADPH + H+ (R04566, EC 1.1.1.100). Catalysed by 3-oxoacyl-[acyl-carrier protein] reductase: fabG.
23. (3R)-3-Hydroxytetradecanoyl-[acyl-carrier protein] => trans-Tetradec-2-enoyl-[acp]. (3R)-3-Hydroxytetradecanoyl-[acyl-carrier protein] <=> trans-Tetradec-2-enoyl-[acp] + H2O (R04568, EC 4.2.1.59). Catalysed by 3-hydroxyacyl-[acyl-carrier-protein] dehydratase: fabZ.
24. trans-Tetradec-2-enoyl-[acp] => Tetradecanoyl-[acp]. Tetradecanoyl-[acp] + NAD+ <=> trans-Tetradec-2-enoyl-[acp] + NADH + H+ (R04966, EC 1.3.1.9). Catalysed by enoyl-[acyl-carrier protein] reductase I: fabI. Alternatively: Tetradecanoyl-[acp] + NADP+ <=> trans-Tetradec-2-enoyl-[acp] + NADPH + H+ (R04967, EC 1.3.1.10). Catalysed by enoyl-[acyl-carrier protein] reductase I: fabI.
25. Tetradecanoyl-[acp] + Malonyl-[acyl-carrier protein] => 3-Oxohexadecanoyl-[acp]. Tetradecanoyl-[acp] + Malonyl-[acyl-carrier protein] <=> 3-Oxohexadecanoyl-[acp] + CO2 + Acyl-carrier protein (R04968, EC 2.3.1.179). Catalysed by 3-oxoacyl-[acyl-carrier-protein] synthase II: fabF.
26. 3-Oxohexadecanoyl-[acp] => (3R)-3-Hydroxypalmitoyl-[acyl-carrier protein]. (3R)-3-Hydroxypalmitoyl-[acyl-carrier protein] + NADP+ <=> 3-Oxohexadecanoyl-[acp] + NADPH + H+ (R04543, EC 1.1.1.100). Catalysed by 3-oxoacyl-[acyl-carrier protein] reductase: fabG.
27. (3R)-3-Hydroxypalmitoyl-[acyl-carrier protein] => trans-Hexadec-2-enoyl-[acp]. (3R)-3-Hydroxypalmitoyl-[acyl-carrier protein] <=> trans-Hexadec-2-enoyl-[acp] + H2O (R04544, EC 4.2.1.59). Catalysed by 3-hydroxyacyl-[acyl-carrier-protein] dehydratase: fabZ.
28. trans-Hexadec-2-enoyl-[acp] => Hexadecanoyl-[acp]. Hexadecanoyl-[acp] + NAD+ <=> trans-Hexadec-2-enoyl-[acp] + NADH + H+ (R04969, EC 1.3.1.9). Catalysed by enoyl-[acyl-carrier protein] reductase I: fabI. Alternatively: Hexadecanoyl-[acp] + NADP+ <=> trans-Hexadec-2-enoyl-[acp] + NADPH + H+ (R04970, EC 1.3.1.10). Catalysed by enoyl-[acyl-carrier protein] reductase I: fabI.

Reaction sequence 2 (genes listed for only part of it)
1. Acetyl-CoA => Malonyl-CoA. Reaction R00742. No gene is listed for this step.
2. Malonyl-CoA => Malonyl-[acyl-carrier protein]. Malonyl-CoA + Acyl-carrier protein <=> CoA + Malonyl-[acyl-carrier protein] (R01626, EC 2.3.1.39). Catalysed by [acyl-carrier-protein] S-malonyltransferase: fabD (RJP_0834).
3. From the substrate of step 1: Acetyl-CoA => Acetyl-[acyl-carrier protein]. Reaction R01624. No gene is listed for this step.
4. Acetyl-[acyl-carrier protein] + Malonyl-[acyl-carrier protein] => Acetoacetyl-[acp]. Reaction R04355 (fabF), as in step 1 of reaction sequence 1.
  Alternative to steps 3-4: Acetyl-CoA + Malonyl-[acyl-carrier protein] => Acetoacetyl-[acp]. Acetyl-CoA + Malonyl-[acyl-carrier protein] <=> Acetoacetyl-[acp] + CoA + CO2 (R10707, EC 2.3.1.180). Catalysed by 3-oxoacyl-[acyl-carrier-protein] synthase III: fabH (RJP_0886).

Further reactions
  3-Oxohexanoyl-CoA <=> Butanoyl-CoA + Acetyl-CoA. Acetyl-CoA + Butanoyl-CoA <=> CoA + 3-Oxohexanoyl-CoA (R01177, EC 2.3.1.9). Catalysed by acetyl-CoA C-acetyltransferase: RJP_0837.
  Acetoacetyl-CoA <=> Acetyl-CoA. 2 Acetyl-CoA <=> CoA + Acetoacetyl-CoA (R00238, EC 2.3.1.9). Catalysed by acetyl-CoA C-acetyltransferase: RJP_0837.
  Hexadecanoyl-[acp] => 3-Oxostearoyl-[acp]. Hexadecanoyl-[acp] + Malonyl-[acyl-carrier protein] <=> 3-Oxostearoyl-[acp] + Acyl-carrier protein + CO2 (R07762, EC 2.3.1.179). Catalysed by 3-oxoacyl-[acyl-carrier-protein] synthase II: fabF.
  3-Oxostearoyl-[acp] => (3R)-3-Hydroxyoctadecanoyl-[acyl-carrier protein]. 3-Oxostearoyl-[acp] + NADPH + H+ <=> (3R)-3-Hydroxyoctadecanoyl-[acyl-carrier protein] + NADP+ (R07763, EC 1.1.1.100). Catalysed by 3-oxoacyl-[acyl-carrier protein] reductase: fabG.
  (3R)-3-Hydroxyoctadecanoyl-[acyl-carrier protein] => (2E)-Octadecenoyl-[acp]. (3R)-3-Hydroxyoctadecanoyl-[acyl-carrier protein] <=> (2E)-Octadecenoyl-[acp] + H2O (R07764, EC 2.3.1.-, 4.2.1.-). Catalysed by 3-hydroxyacyl-[acyl-carrier-protein] dehydratase: fabZ.
  (2E)-Octadecenoyl-[acp] => Octadecanoyl-[acyl-carrier protein]. (2E)-Octadecenoyl-[acp] + NADH + H+ <=> Octadecanoyl-[acyl-carrier protein] + NAD+ (R07765, EC 1.3.1.9). Catalysed by enoyl-[acyl-carrier protein] reductase I: fabI.
  Links Stearoyl-CoA and Oleoyl-CoA. Stearoyl-CoA + 2 Ferrocytochrome b5 + Oxygen + 2 H+ <=> Oleoyl-CoA + 2 Ferricytochrome b5 + 2 H2O (R02222, EC 1.14.19.1). Catalysed by stearoyl-CoA desaturase (Delta-9 desaturase): aco1 (RJP_0037).

The pathway described above: Fatty acid metabolism - Rickettsia japonica
KEGG pathway rja01212
Class: Pathway map

Modules complete in this genome
  Fatty acid biosynthesis, elongation (M00083)
